Fatty acid synthesis in Ruminococcus bicirculans ERR2230101
Subsystem of AGORA2 Ruminococcus bicirculans ERR2230101, a genome-scale metabolic model of Ruminococcus bicirculans ERR2230101, version 2.01. It holds 88 reactions and 6 genes.

1. 3-oxoacyl-[acyl-carrier-protein] synthase (n-C10:0), EC 2.3.1.41
   H+ + Malonyl-[acyl-carrier protein] + Octanoyl-ACP (n-C8:0ACP) -> 3-Oxodecanoyl-[acyl-carrier protein] + acyl carrier protein + CO2  (cytosol)
   Genes: ERR2230101.contigs.RAST.CDS.838 and ERR2230101.contigs.RAST.CDS.841

2. 3-oxoacyl-[acyl-carrier-protein] reductase (n-C10:0), EC 1.1.1.100
   3-Oxodecanoyl-[acyl-carrier protein] + H+ + NADPH <-> (R)-3-Hydroxydecanoyl-[acyl-carrier protein] + NADP+  (cytosol)
   Genes: ERR2230101.contigs.RAST.CDS.1898 or ERR2230101.contigs.RAST.CDS.839 or ERR2230101.contigs.RAST.CDS.1677

3. 10-methyl-undecanoyl-ACPmalonyl-[acyl-carrier-protein] C-acyltransferase (decarboxylating), EC 2.3.1.41
   10-methyl-undecanoyl-ACP + H+ + Malonyl-[acyl-carrier protein] -> 12-methyl-3-oxo-tridecanoyl-ACP + acyl carrier protein + CO2  (cytosol)
   Genes: ERR2230101.contigs.RAST.CDS.841 and ERR2230101.contigs.RAST.CDS.838

4. 12-methyl-3-oxo-tridecanoyl-ACPNADP+ oxidoreductase, EC 1.1.1.100
   12-methyl-3-oxo-tridecanoyl-ACP + H+ + NADPH <-> 12-methyl-3-hydroxy-tridecanoyl-ACP + NADP+  (cytosol)
   Genes: ERR2230101.contigs.RAST.CDS.1677 or ERR2230101.contigs.RAST.CDS.839 or ERR2230101.contigs.RAST.CDS.1898

5. 3-oxoacyl-[acyl-carrier-protein] synthase (n-C12:0), EC 2.3.1.41
   Decanoyl-ACP (n-C10:0ACP) + H+ + Malonyl-[acyl-carrier protein] -> 3-Oxododecanoyl-[acyl-carrier protein] + acyl carrier protein + CO2  (cytosol)
   Genes: ERR2230101.contigs.RAST.CDS.841 and ERR2230101.contigs.RAST.CDS.838

6. 3-oxoacyl-[acyl-carrier-protein] reductase (n-C12:0), EC 1.1.1.100
   3-Oxododecanoyl-[acyl-carrier protein] + H+ + NADPH <-> (R)-3-Hydroxydodecanoyl-[acyl-carrier protein] + NADP+  (cytosol)
   Genes: ERR2230101.contigs.RAST.CDS.839 or ERR2230101.contigs.RAST.CDS.1898 or ERR2230101.contigs.RAST.CDS.1677

7. 12-methyl-tridecanoyl-ACPmalonyl-[acyl-carrier-protein] C-acyltransferase (decarboxylating), EC 2.3.1.41
   12-methyl-tridecanoyl-ACP + H+ + Malonyl-[acyl-carrier protein] -> 14-methyl-3-oxo-pentadecanoyl-ACP + acyl carrier protein + CO2  (cytosol)
   Genes: ERR2230101.contigs.RAST.CDS.838 and ERR2230101.contigs.RAST.CDS.841

8. 14-methyl-3-oxo-pentadecanoyl-ACPNADP+ oxidoreductase, EC 1.1.1.100
   14-methyl-3-oxo-pentadecanoyl-ACP + H+ + NADPH <-> 14-methyl-3-hydroxy-pentadecanoyl-ACP + NADP+  (cytosol)
   Genes: ERR2230101.contigs.RAST.CDS.1898 or ERR2230101.contigs.RAST.CDS.839 or ERR2230101.contigs.RAST.CDS.1677

9. 3-oxoacyl-[acyl-carrier-protein] synthase (n-C14:0), EC 2.3.1.41
   Dodecanoyl-ACP (n-C12:0ACP) + H+ + Malonyl-[acyl-carrier protein] -> 3-Oxotetradecanoyl-[acyl-carrier protein] + acyl carrier protein + CO2  (cytosol)
   Genes: ERR2230101.contigs.RAST.CDS.838 and ERR2230101.contigs.RAST.CDS.841

10. 3-oxoacyl-[acyl-carrier-protein] reductase (n-C14:0), EC 1.1.1.100
   3-Oxotetradecanoyl-[acyl-carrier protein] + H+ + NADPH <-> (R)-3-Hydroxytetradecanoyl-[acyl-carrier protein] + NADP+  (cytosol)
   Genes: ERR2230101.contigs.RAST.CDS.1677 or ERR2230101.contigs.RAST.CDS.839 or ERR2230101.contigs.RAST.CDS.1898

11. 3-oxoacyl-[acyl-carrier-protein] synthase (n-C16:0), EC 2.3.1.41
   H+ + Malonyl-[acyl-carrier protein] + Myristoyl-ACP (n-C14:0ACP) -> 3-Oxohexadecanoyl-[acyl-carrier protein] + acyl carrier protein + CO2  (cytosol)
   Genes: ERR2230101.contigs.RAST.CDS.838 and ERR2230101.contigs.RAST.CDS.841

12. 3-oxoacyl-[acyl-carrier-protein] reductase (n-C16:0), EC 1.1.1.100
   3-Oxohexadecanoyl-[acyl-carrier protein] + H+ + NADPH <-> R-3-hydroxypalmitoyl-[acyl-carrier protein] + NADP+  (cytosol)
   Genes: ERR2230101.contigs.RAST.CDS.1898 or ERR2230101.contigs.RAST.CDS.839 or ERR2230101.contigs.RAST.CDS.1677

13. 3-oxoacyl-[acyl-carrier-protein] synthase (n-C18:0), EC 2.3.1.41
   H+ + Malonyl-[acyl-carrier protein] + Palmitoyl-ACP (n-C16:0ACP) -> 3-Oxooctadecanoyl-[acyl-carrier protein] + acyl carrier protein + CO2  (cytosol)
   Genes: ERR2230101.contigs.RAST.CDS.838 and ERR2230101.contigs.RAST.CDS.841

14. 3-oxoacyl-[acyl-carrier-protein] reductase (n-C18:0), EC 1.1.1.100
   3-Oxooctadecanoyl-[acyl-carrier protein] + H+ + NADPH <-> (R)-3-Hydroxyoctadecanoyl-[acyl-carrier protein] + NADP+  (cytosol)
   Genes: ERR2230101.contigs.RAST.CDS.1898 or ERR2230101.contigs.RAST.CDS.839 or ERR2230101.contigs.RAST.CDS.1677

15. 2-methylpropionyl-ACPmalonyl-[acyl-carrier-protein] C-acyltransferase (decarboxylating), EC 2.3.1.41
   2-methylpropionyl-ACP,isobutyryl-ACP + H+ + Malonyl-[acyl-carrier protein] -> 4-methyl-3-oxo-pentanoyl-ACP + acyl carrier protein + CO2  (cytosol)
   Genes: ERR2230101.contigs.RAST.CDS.838 and ERR2230101.contigs.RAST.CDS.841

16. 4-methyl-3-oxo-pentanoyl-ACPNADP+ oxidoreductase, EC 1.1.1.100
   4-methyl-3-oxo-pentanoyl-ACP + H+ + NADPH <-> 4-methyl-3-hydroxy-pentanoyl-ACP + NADP+  (cytosol)
   Genes: ERR2230101.contigs.RAST.CDS.1677 or ERR2230101.contigs.RAST.CDS.1898 or ERR2230101.contigs.RAST.CDS.839

17. 3-methylbutanoyl-ACPmalonyl-[acyl-carrier-protein] C-acyltransferase (decarboxylating), EC 2.3.1.41
   3-methylbutanoyl-ACP,isovaleryl-ACP + H+ + Malonyl-[acyl-carrier protein] -> 5-methyl-3-oxo-hexanoyl-ACP + acyl carrier protein + CO2  (cytosol)
   Genes: ERR2230101.contigs.RAST.CDS.841 and ERR2230101.contigs.RAST.CDS.838

18. 5-methyl-3-oxo-hexanoyl-ACPNADP+ oxidoreductase, EC 1.1.1.100
   5-methyl-3-oxo-hexanoyl-ACP + H+ + NADPH <-> 5-methyl-3-hydroxy-hexanoyl-ACP + NADP+  (cytosol)
   Genes: ERR2230101.contigs.RAST.CDS.1677 or ERR2230101.contigs.RAST.CDS.1898 or ERR2230101.contigs.RAST.CDS.839

19. 5-methyl-3-hydroxy-hexanoyl-ACP hydro-lyase, EC 4.2.1.59
   5-methyl-3-hydroxy-hexanoyl-ACP -> 5-methyl-trans-hex-2-enoyl-ACP + H2O  (cytosol)

20. 5-methyl-trans-hex-2-enoyl-ACPNAD+ oxidoreductase (A-specific), EC 1.3.1.9
   5-methyl-trans-hex-2-enoyl-ACP + H+ + NADH -> 5-methyl-hexanoyl-ACP + NAD+  (cytosol)

21. 5-methyl-hexanoyl-ACPmalonyl-[acyl-carrier-protein] C-acyltransferase (decarboxylating), EC 2.3.1.41
   5-methyl-hexanoyl-ACP + H+ + Malonyl-[acyl-carrier protein] -> 7-methyl-3-oxo-octanoyl-ACP + acyl carrier protein + CO2  (cytosol)
   Genes: ERR2230101.contigs.RAST.CDS.841 and ERR2230101.contigs.RAST.CDS.838

22. 7-methyl-3-oxo-octanoyl-ACPNADP+ oxidoreductase, EC 1.1.1.100
   7-methyl-3-oxo-octanoyl-ACP + H+ + NADPH <-> 7-methyl-3-hydroxy-octanoyl-ACP + NADP+  (cytosol)
   Genes: ERR2230101.contigs.RAST.CDS.1898 or ERR2230101.contigs.RAST.CDS.839 or ERR2230101.contigs.RAST.CDS.1677

23. 7-methyl-3-hydroxy-octanoyl-ACP hydro-lyase, EC 4.2.1.59
   7-methyl-3-hydroxy-octanoyl-ACP -> 7-methyl-trans-oct-2-enoyl-ACP + H2O  (cytosol)

24. 7-methyl-trans-oct-2-enoyl-ACPNAD+ oxidoreductase (A-specific), EC 1.3.1.9
   7-methyl-trans-oct-2-enoyl-ACP + H+ + NADH -> 7-methyl-octanoyl-ACP + NAD+  (cytosol)

25. 7-methyl-octanoyl-ACPmalonyl-[acyl-carrier-protein] C-acyltransferase (decarboxylating), EC 2.3.1.41
   7-methyl-octanoyl-ACP + H+ + Malonyl-[acyl-carrier protein] -> 9-methyl-3-oxo-decanoyl-ACP + acyl carrier protein + CO2  (cytosol)
   Genes: ERR2230101.contigs.RAST.CDS.841 and ERR2230101.contigs.RAST.CDS.838

26. 9-methyl-3-oxo-decanoyl-ACPNADP+ oxidoreductase, EC 1.1.1.100
   9-methyl-3-oxo-decanoyl-ACP + H+ + NADPH <-> 9-methyl-3-hydroxy-decanoyl-ACP + NADP+  (cytosol)
   Genes: ERR2230101.contigs.RAST.CDS.839 or ERR2230101.contigs.RAST.CDS.1898 or ERR2230101.contigs.RAST.CDS.1677

27. 9-methyl-3-hydroxy-decanoyl-ACP hydro-lyase, EC 4.2.1.59
   9-methyl-3-hydroxy-decanoyl-ACP -> 9-methyl-trans-dec-2-enoyl-ACP + H2O  (cytosol)

28. 9-methyl-trans-dec-2-enoyl-ACPNAD+ oxidoreductase (A-specific), EC 1.3.1.9
   9-methyl-trans-dec-2-enoyl-ACP + H+ + NADH -> 9-methyl-decanoyl-ACP + NAD+  (cytosol)

29. 9-methyl-decanoyl-ACPmalonyl-[acyl-carrier-protein] C-acyltransferase (decarboxylating), EC 2.3.1.41
   9-methyl-decanoyl-ACP + H+ + Malonyl-[acyl-carrier protein] -> 11-methyl-3-oxo-dodecanoyl-ACP + acyl carrier protein + CO2  (cytosol)
   Genes: ERR2230101.contigs.RAST.CDS.838 and ERR2230101.contigs.RAST.CDS.841

30. 11-methyl-3-oxo-dodecanoyl-ACPNADP+ oxidoreductase, EC 1.1.1.100
   11-methyl-3-oxo-dodecanoyl-ACP + H+ + NADPH <-> 11-methyl-3-hydroxy-dodecanoyl-ACP + NADP+  (cytosol)
   Genes: ERR2230101.contigs.RAST.CDS.839 or ERR2230101.contigs.RAST.CDS.1898 or ERR2230101.contigs.RAST.CDS.1677

31. 11-methyl-3-hydroxy-dodecanoyl-ACP hydro-lyase, EC 4.2.1.59
   11-methyl-3-hydroxy-dodecanoyl-ACP -> 11-methyl-trans-dodec-2-enoyl-ACP + H2O  (cytosol)

32. 11-methyl-trans-dodec-2-enoyl-ACPNAD+ oxidoreductase (A-specific), EC 1.3.1.9
   11-methyl-trans-dodec-2-enoyl-ACP + H+ + NADH -> 11-methyl-dodecanoyl-ACP + NAD+  (cytosol)

33. 11-methyl-dodecanoyl-ACPmalonyl-[acyl-carrier-protein] C-acyltransferase (decarboxylating), EC 2.3.1.41
   11-methyl-dodecanoyl-ACP + H+ + Malonyl-[acyl-carrier protein] -> 13-methyl-3-oxo-tetra-decanoyl-ACP + acyl carrier protein + CO2  (cytosol)
   Genes: ERR2230101.contigs.RAST.CDS.838 and ERR2230101.contigs.RAST.CDS.841

34. 13-methyl-3-oxo-tetra-decanoyl-ACPNADP+ oxidoreductase, EC 1.1.1.100
   13-methyl-3-oxo-tetra-decanoyl-ACP + H+ + NADPH <-> 13-methyl-3-hydroxy-tetra-decanoyl-ACP + NADP+  (cytosol)
   Genes: ERR2230101.contigs.RAST.CDS.1898 or ERR2230101.contigs.RAST.CDS.839 or ERR2230101.contigs.RAST.CDS.1677

35. 13-methyl-3-hydroxy-tetra-decanoyl-ACP hydro-lyase, EC 4.2.1.59
   13-methyl-3-hydroxy-tetra-decanoyl-ACP -> 13-methyl-trans-tetra-dec-2-enoyl-ACP + H2O  (cytosol)

36. 13-methyl-trans-tetra-dec-2-enoyl-ACPNAD+ oxidoreductase (A-specific), EC 1.3.1.9
   13-methyl-trans-tetra-dec-2-enoyl-ACP + H+ + NADH -> 13-methyl-tetra-decanoyl-ACP + NAD+  (cytosol)

37. 13-methyl-tetra-decanoyl-ACPmalonyl-[acyl-carrier-protein] C-acyltransferase (decarboxylating), EC 2.3.1.41
   13-methyl-tetra-decanoyl-ACP + H+ + Malonyl-[acyl-carrier protein] -> 15-methyl-3-oxo-hexa-decanoyl-ACP + acyl carrier protein + CO2  (cytosol)
   Genes: ERR2230101.contigs.RAST.CDS.838 and ERR2230101.contigs.RAST.CDS.841

38. 15-methyl-3-oxo-hexa-decanoyl-ACPNADP+ oxidoreductase, EC 1.1.1.100
   15-methyl-3-oxo-hexa-decanoyl-ACP + H+ + NADPH <-> 15-methyl-3-hydroxy-hexa-decanoyl-ACP + NADP+  (cytosol)
   Genes: ERR2230101.contigs.RAST.CDS.1677 or ERR2230101.contigs.RAST.CDS.839 or ERR2230101.contigs.RAST.CDS.1898

39. 15-methyl-3-hydroxy-hexa-decanoyl-ACP hydro-lyase, EC 4.2.1.59
   15-methyl-3-hydroxy-hexa-decanoyl-ACP -> 15-methyl-trans-hexa-dec-2-enoyl-ACP + H2O  (cytosol)

40. 15-methyl-trans-hexa-dec-2-enoyl-ACPNAD+ oxidoreductase (A-specific), EC 1.3.1.9
   15-methyl-trans-hexa-dec-2-enoyl-ACP + H+ + NADH -> 15-methyl-hexa-decanoyl-ACP + NAD+  (cytosol)

41. 4-methyl-3-oxo-hexanoyl-ACPmalonyl-[acyl-carrier-protein] C-acyltransferase (decarboxylating), EC 2.3.1.41
   2-methylbutanoyl-ACP,2-methylbutyryl-ACP + H+ + Malonyl-[acyl-carrier protein] -> 4-methyl-3-oxo-hexanoyl-ACP + acyl carrier protein + CO2  (cytosol)
   Genes: ERR2230101.contigs.RAST.CDS.838 and ERR2230101.contigs.RAST.CDS.841

42. 4-methyl-3-oxo-hexanoyl-ACPNADP+ oxidoreductase, EC 1.1.1.100
   4-methyl-3-oxo-hexanoyl-ACP + H+ + NADPH <-> 4-methyl-3-hydroxy-hexanoyl-ACP + NADP+  (cytosol)
   Genes: ERR2230101.contigs.RAST.CDS.1677 or ERR2230101.contigs.RAST.CDS.839 or ERR2230101.contigs.RAST.CDS.1898

43. 4-methyl-3-hydroxy-hexanoyl-ACP hydro-lyase, EC 4.2.1.59
   4-methyl-3-hydroxy-hexanoyl-ACP -> 4-methyl-trans-hex-2-enoyl-ACP + H2O  (cytosol)

44. 4-methyl-trans-hex-2-enoyl-ACPNAD+ oxidoreductase (A-specific), EC 1.3.1.9
   4-methyl-trans-hex-2-enoyl-ACP + H+ + NADH -> 4-methyl-hexanoyl-ACP + NAD+  (cytosol)

45. 4-methyl-hexanoyl-ACPmalonyl-[acyl-carrier-protein] C-acyltransferase (decarboxylating), EC 2.3.1.41
   4-methyl-hexanoyl-ACP + H+ + Malonyl-[acyl-carrier protein] -> 6-methyl-3-oxo-octanoyl-ACP + acyl carrier protein + CO2  (cytosol)
   Genes: ERR2230101.contigs.RAST.CDS.841 and ERR2230101.contigs.RAST.CDS.838

46. 6-methyl-3-oxo-octanoyl-ACPNADP+ oxidoreductase, EC 1.1.1.100
   6-methyl-3-oxo-octanoyl-ACP + H+ + NADPH <-> 6-methyl-3-hydroxy-octanoyl-ACP + NADP+  (cytosol)
   Genes: ERR2230101.contigs.RAST.CDS.1898 or ERR2230101.contigs.RAST.CDS.839 or ERR2230101.contigs.RAST.CDS.1677

47. 6-methyl-3-hydroxy-octanoyl-ACP hydro-lyase, EC 4.2.1.59
   6-methyl-3-hydroxy-octanoyl-ACP -> 6-methyl-trans-oct-2-enoyl-ACP + H2O  (cytosol)

48. 6-methyl-trans-oct-2-enoyl-ACPNAD+ oxidoreductase (A-specific), EC 1.3.1.9
   6-methyl-trans-oct-2-enoyl-ACP + H+ + NADH -> 6-methyl-octanoyl-ACP + NAD+  (cytosol)

49. 6-methyl-octanoyl-ACPmalonyl-[acyl-carrier-protein] C-acyltransferase (decarboxylating), EC 2.3.1.41
   6-methyl-octanoyl-ACP + H+ + Malonyl-[acyl-carrier protein] -> 8-methyl-3-oxo-decanoyl-ACP + acyl carrier protein + CO2  (cytosol)
   Genes: ERR2230101.contigs.RAST.CDS.838 and ERR2230101.contigs.RAST.CDS.841

50. 8-methyl-3-oxo-decanoyl-ACPNADP+ oxidoreductase, EC 1.1.1.100
   8-methyl-3-oxo-decanoyl-ACP + H+ + NADPH <-> 8-methyl-3-hydroxy-decanoyl-ACP + NADP+  (cytosol)
   Genes: ERR2230101.contigs.RAST.CDS.839 or ERR2230101.contigs.RAST.CDS.1898 or ERR2230101.contigs.RAST.CDS.1677

51. 8-methyl-3-hydroxy-decanoyl-ACP hydro-lyase, EC 4.2.1.59
   8-methyl-3-hydroxy-decanoyl-ACP -> 8-methyl-trans-dec-2-enoyl-ACP + H2O  (cytosol)

52. 8-methyl-trans-dec-2-enoyl-ACPNAD+ oxidoreductase (A-specific), EC 1.3.1.9
   8-methyl-trans-dec-2-enoyl-ACP + H+ + NADH -> 8-methyl-decanoyl-ACP + NAD+  (cytosol)

53. 8-methyl-decanoyl-ACPmalonyl-[acyl-carrier-protein] C-acyltransferase (decarboxylating), EC 2.3.1.41
   8-methyl-decanoyl-ACP + H+ + Malonyl-[acyl-carrier protein] -> 10-methyl-3-oxo-dodecanoyl-ACP + acyl carrier protein + CO2  (cytosol)
   Genes: ERR2230101.contigs.RAST.CDS.838 and ERR2230101.contigs.RAST.CDS.841

54. 10-methyl-3-oxo-dodecanoyl-ACPNADP+ oxidoreductase, EC 1.1.1.100
   10-methyl-3-oxo-dodecanoyl-ACP + H+ + NADPH <-> 10-methyl-3-hydroxy-dodecanoyl-ACP + NADP+  (cytosol)
   Genes: ERR2230101.contigs.RAST.CDS.1677 or ERR2230101.contigs.RAST.CDS.1898 or ERR2230101.contigs.RAST.CDS.839

55. 10-methyl-3-hydroxy-dodecanoyl-ACP hydro-lyase, EC 4.2.1.59
   10-methyl-3-hydroxy-dodecanoyl-ACP -> 10-methyl-trans-dodec-2-enoyl-ACP + H2O  (cytosol)

56. 10-methyl-trans-dodec-2-enoyl-ACPNAD+ oxidoreductase (A-specific), EC 1.3.1.9
   10-methyl-trans-dodec-2-enoyl-ACP + H+ + NADH -> 10-methyl-dodecanoyl-ACP + NAD+  (cytosol)

57. 10-methyl-dodecanoyl-ACPmalonyl-[acyl-carrier-protein] C-acyltransferase (decarboxylating), EC 2.3.1.41
   10-methyl-dodecanoyl-ACP + H+ + Malonyl-[acyl-carrier protein] -> 12-methyl-3-oxo-tetra-decanoyl-ACP + acyl carrier protein + CO2  (cytosol)
   Genes: ERR2230101.contigs.RAST.CDS.838 and ERR2230101.contigs.RAST.CDS.841

58. 12-methyl-3-oxo-tetra-decanoyl-ACPNADP+ oxidoreductase, EC 1.1.1.100
   12-methyl-3-oxo-tetra-decanoyl-ACP + H+ + NADPH <-> 12-methyl-3-hydroxy-tetra-decanoyl-ACP + NADP+  (cytosol)
   Genes: ERR2230101.contigs.RAST.CDS.1898 or ERR2230101.contigs.RAST.CDS.839 or ERR2230101.contigs.RAST.CDS.1677

59. 12-methyl-3-hydroxy-tetra-decanoyl-ACP hydro-lyase, EC 4.2.1.59
   12-methyl-3-hydroxy-tetra-decanoyl-ACP -> 12-methyl-trans-tetra-dec-2-enoyl-ACP + H2O  (cytosol)

60. 12-methyl-trans-tetra-dec-2-enoyl-ACPNAD+ oxidoreductase (A-specific), EC 1.3.1.9
   12-methyl-trans-tetra-dec-2-enoyl-ACP + H+ + NADH -> 12-methyl-tetra-decanoyl-ACP + NAD+  (cytosol)

61. 12-methyl-tetra-decanoyl-ACPmalonyl-[acyl-carrier-protein] C-acyltransferase (decarboxylating), EC 2.3.1.41
   12-methyl-tetra-decanoyl-ACP + H+ + Malonyl-[acyl-carrier protein] -> 14-methyl-3-oxo-hexa-decanoyl-ACP + acyl carrier protein + CO2  (cytosol)
   Genes: ERR2230101.contigs.RAST.CDS.841 and ERR2230101.contigs.RAST.CDS.838

62. 14-methyl-3-oxo-hexa-decanoyl-ACPNADP+ oxidoreductase, EC 1.1.1.100
   14-methyl-3-oxo-hexa-decanoyl-ACP + H+ + NADPH <-> 14-methyl-3-hydroxy-hexa-decanoyl-ACP + NADP+  (cytosol)
   Genes: ERR2230101.contigs.RAST.CDS.1677 or ERR2230101.contigs.RAST.CDS.1898 or ERR2230101.contigs.RAST.CDS.839

63. 14-methyl-3-hydroxy-hexa-decanoyl-ACP hydro-lyase, EC 4.2.1.59
   14-methyl-3-hydroxy-hexa-decanoyl-ACP -> 14-methyl-trans-hexa-dec-2-enoyl-ACP + H2O  (cytosol)

64. 14-methyl-trans-hexa-dec-2-enoyl-ACPNAD+ oxidoreductase (A-specific), EC 1.3.1.9
   14-methyl-trans-hexa-dec-2-enoyl-ACP + H+ + NADH -> 14-methyl-hexa-decanoyl-ACP + NAD+  (cytosol)

65. 4-methyl-pentanoyl-ACPmalonyl-[acyl-carrier-protein] C-acyltransferase (decarboxylating), EC 2.3.1.41
   4-methyl-pentanoyl-ACP + H+ + Malonyl-[acyl-carrier protein] -> 6-methyl-3-oxo-heptanoyl-ACP + acyl carrier protein + CO2  (cytosol)
   Genes: ERR2230101.contigs.RAST.CDS.841 and ERR2230101.contigs.RAST.CDS.838

66. 6-methyl-3-oxo-heptanoyl-ACPNADP+ oxidoreductase, EC 1.1.1.100
   6-methyl-3-oxo-heptanoyl-ACP + H+ + NADPH <-> 6-methyl-3-hydroxy-heptanoyl-ACP + NADP+  (cytosol)
   Genes: ERR2230101.contigs.RAST.CDS.1677 or ERR2230101.contigs.RAST.CDS.839 or ERR2230101.contigs.RAST.CDS.1898

67. 3-oxoacyl-[acyl-carrier-protein] synthase (n-C6:0), EC 2.3.1.41
   Butyryl-ACP (n-C4:0ACP) + H+ + Malonyl-[acyl-carrier protein] -> 3-Oxohexanoyl-[acyl-carrier protein] + acyl carrier protein + CO2  (cytosol)
   Genes: ERR2230101.contigs.RAST.CDS.841 and ERR2230101.contigs.RAST.CDS.838

68. 3-oxoacyl-[acyl-carrier-protein] reductase (n-C6:0), EC 1.1.1.100
   3-Oxohexanoyl-[acyl-carrier protein] + H+ + NADPH <-> (R)-3-Hydroxyhexanoyl-[acyl-carrier protein] + NADP+  (cytosol)
   Genes: ERR2230101.contigs.RAST.CDS.1677 or ERR2230101.contigs.RAST.CDS.1898 or ERR2230101.contigs.RAST.CDS.839

69. 6-methyl-heptanoyl-ACPmalonyl-[acyl-carrier-protein] C-acyltransferase (decarboxylating), EC 2.3.1.41
   6-methyl-heptanoyl-ACP + H+ + Malonyl-[acyl-carrier protein] -> 8-methyl-3-oxo-nonanoyl-ACP + acyl carrier protein + CO2  (cytosol)
   Genes: ERR2230101.contigs.RAST.CDS.838 and ERR2230101.contigs.RAST.CDS.841

70. 8-methyl-3-oxo-nonanoyl-ACPNADP+ oxidoreductase, EC 1.1.1.100
   8-methyl-3-oxo-nonanoyl-ACP + H+ + NADPH <-> 8-methyl-3-hydroxy-nonanoyl-ACP + NADP+  (cytosol)
   Genes: ERR2230101.contigs.RAST.CDS.839 or ERR2230101.contigs.RAST.CDS.1898 or ERR2230101.contigs.RAST.CDS.1677

71. 3-oxoacyl-[acyl-carrier-protein] synthase (n-C8:0), EC 2.3.1.41
   H+ + Hexanoyl-ACP (n-C6:0ACP) + Malonyl-[acyl-carrier protein] -> 3-Oxooctanoyl-[acyl-carrier protein] + acyl carrier protein + CO2  (cytosol)
   Genes: ERR2230101.contigs.RAST.CDS.841 and ERR2230101.contigs.RAST.CDS.838

72. 3-oxoacyl-[acyl-carrier-protein] reductase (n-C8:0), EC 1.1.1.100
   3-Oxooctanoyl-[acyl-carrier protein] + H+ + NADPH <-> (R)-3-Hydroxyoctanoyl-[acyl-carrier protein] + NADP+  (cytosol)
   Genes: ERR2230101.contigs.RAST.CDS.1677 or ERR2230101.contigs.RAST.CDS.1898 or ERR2230101.contigs.RAST.CDS.839

73. 8-methyl-nonanoyl-ACPmalonyl-[acyl-carrier-protein] C-acyltransferase (decarboxylating), EC 2.3.1.41
   8-methyl-nonanoyl-ACP + H+ + Malonyl-[acyl-carrier protein] -> 10-methyl-3-oxo-undecanoyl-ACP + acyl carrier protein + CO2  (cytosol)
   Genes: ERR2230101.contigs.RAST.CDS.838 and ERR2230101.contigs.RAST.CDS.841

74. 10-methyl-3-oxo-undecanoyl-ACPNADP+ oxidoreductase, EC 1.1.1.100
   10-methyl-3-oxo-undecanoyl-ACP + H+ + NADPH <-> 10-methyl-3-hydroxy-undecanoyl-ACP + NADP+  (cytosol)
   Genes: ERR2230101.contigs.RAST.CDS.1677 or ERR2230101.contigs.RAST.CDS.1898 or ERR2230101.contigs.RAST.CDS.839

75. Fatty-Acid- Coenzyme A Ligase (Tetradecanoate), EC 6.2.1.3
   ATP + CoA + tetradecanoate (n-C14:0) -> AMP + Diphosphate + Tetradecanoyl-CoA (n-C14:0CoA)  (cytosol)
   Genes: ERR2230101.contigs.RAST.CDS.1707

76. Fatty-Acid- Coenzyme A Ligase (Hexadecenoate)
   ATP + CoA + Hexadecenoate (n-C16:1) <-> AMP + Hexadecenoyl-CoA (n-C16:1CoA) + Diphosphate  (cytosol)
   Genes: ERR2230101.contigs.RAST.CDS.1707

77. C180 Fatty Acid Activation, EC 6.2.1.3
   ATP + CoA + octadecanoate (n-C18:0) -> AMP + Diphosphate + Stearoyl-CoA (n-C18:0CoA)  (cytosol)
   Genes: ERR2230101.contigs.RAST.CDS.1707

78. C181 Fatty Acid Activation, EC 6.2.1.3
   ATP + CoA + octadecenoate (n-C18:1) -> AMP + Octadecenoyl-CoA (n-C18:1CoA) + Diphosphate  (cytosol)
   Genes: ERR2230101.contigs.RAST.CDS.1707

79. fatty-acid--CoA ligase (ANTEISO15), EC 6.2.1.3
   ATP + CoA + Fatty acid (Anteiso-C15:0) <-> fa4coa,Anteiso-C15:0 CoA Anteisopentadecanoyl-CoA + AMP + Diphosphate  (cytosol)
   Genes: ERR2230101.contigs.RAST.CDS.1707

80. fatty-acid--CoA ligase (ANTEISO17), EC 6.2.1.3
   ATP + CoA + Fatty acid (Anteiso-C17:0) <-> fa12coa,Anteiso-C17:0 CoA Anteisoheptadecanoyl-CoA + AMP + Diphosphate  (cytosol)
   Genes: ERR2230101.contigs.RAST.CDS.1707

81. fatty-acid--CoA ligase (ISO14), EC 6.2.1.3
   ATP + CoA + Fatty acid (Iso-C14:0) <-> AMP + fa1coa,Iso-C14:0 CoA Isotetradecanoyl-CoA + Diphosphate  (cytosol)
   Genes: ERR2230101.contigs.RAST.CDS.1707

82. fatty-acid--CoA ligase (ISO15), EC 6.2.1.3
   ATP + CoA + Fatty acid (Iso-C15:0) <-> AMP + fa3coa,Iso-C15:0 CoA Isopentadecanoyl-CoA + Diphosphate  (cytosol)
   Genes: ERR2230101.contigs.RAST.CDS.1707

83. fatty-acid--CoA ligase (ISO16), EC 6.2.1.3
   ATP + CoA + Fatty acid (iso-C16:0) <-> AMP + fa6coa,Iso-C16:0 CoA Isohexadecanoyl-CoA + Diphosphate  (cytosol)
   Genes: ERR2230101.contigs.RAST.CDS.1707

84. fatty-acid--CoA ligase (ISO17), EC 6.2.1.3
   ATP + CoA + Fatty acid (Iso-C17:0) <-> AMP + fa11coa, Iso-C17:0 CoA Isoheptadecanoyl-CoA + Diphosphate  (cytosol)
   Genes: ERR2230101.contigs.RAST.CDS.1707

85. beta-ketoacyl-ACP synthase, EC 2.3.1.41
   Acetyl-ACP + H+ + Malonyl-[acyl-carrier protein] -> acyl carrier protein + Acetoacetyl-ACP + CO2  (cytosol)
   Genes: ERR2230101.contigs.RAST.CDS.841 and ERR2230101.contigs.RAST.CDS.838

86. 3-oxoacyl-[acyl-carrier-protein] reductase (n-C4:0), EC 1.1.1.100
   Acetoacetyl-ACP + H+ + NADPH <-> (3R)-3-Hydroxyacyl-[acyl-carrier protein] + NADP+  (cytosol)
   Genes: ERR2230101.contigs.RAST.CDS.839 or ERR2230101.contigs.RAST.CDS.1898 or ERR2230101.contigs.RAST.CDS.1677

87. B-Ketoacyl Synthetase (Palmitate, N-C16:0), EC 2.3.1.41, 2.3.1.85
   Acetyl-CoA + 20 H+ + 7 Malonyl-CoA + 14 NADPH -> 7 CO2 + 8 CoA + 6 H2O + Hexadecanoate (n-C16:0) + 14 NADP+  (cytosol)

88. C160 Fatty Acid Activation, EC 6.2.1.3
   ATP + CoA + Hexadecanoate (n-C16:0) -> AMP + Palmitoyl-CoA (n-C16:0CoA) + Diphosphate  (cytosol)
   Genes: ERR2230101.contigs.RAST.CDS.1707